SRR9275144.asm1 (Gibbons-Lab/2021_microbiome_course_data): Pyruvate metabolism
Organism: an organism or community that the file does not name
17 reactions and 23 genes.
The model file names no subsystems; reactions are grouped by the subsystem or pathway that their identifiers have in BiGG, VMH, KEGG or MetaCyc, so a group may be only a fragment of its pathway.

reaction | equation | compartment | EC | gene rule | PMID
AADb | Acetate + ATP <=> Acetyl-adenylate + Diphosphate | cytosol | - | k141_118_16 | -
AADa | Acetyl-adenylate + CoA <=> Acetyl-CoA + AMP | cytosol | - | k141_118_16 | -
Acetaldehyde dehydrogenase (acetylating) | Acetaldehyde + CoA + NAD+ <=> Acetyl-CoA + H+ + NADH | cytosol | 1.2.1.10 | k141_102_19 or k141_26_69 | -
Phosphotransacetylase | Acetyl-CoA + Phosphate <=> Acetyl phosphate + CoA | cytosol | 2.3.1.8 | k141_0_22 or k141_47_78 or k141_93_61 | -
Acetate kinase | Acetate + ATP <=> Acetyl phosphate + ADP | cytosol | 2.7.2.1, 2.7.2.15 | k141_130_153 or k141_93_62 | -
Succinyl-CoA:acetate CoA transferase | Acetate + Succinyl-CoA <=> Acetyl-CoA + Succinate | cytosol | 2.8.3.18 | k141_53_278 | -
Acetyl-CoA synthetase | Acetate + ATP + CoA => Acetyl-CoA + AMP + Diphosphate | cytosol | 6.2.1.1 | k141_118_16 | -
Aldose reductase (acetol) | Acetol cytosol + H+ + NADPH => (S)-Propane-1,2-diol + NADP+ | cytosol | - | k141_102_19 | -
D-lactate dehydrogenase | D-Lactate + NAD+ <=> H+ + NADH + Pyruvate | cytosol | 1.1.1.28 | k141_96_5 | -
D3AIBT | D-3-Amino-isobutanoate + Pyruvate <=> 2-Methyl-3-oxopropanoate + L-Alanine | cytosol | - | - | -
Pyruvate formate lyase | CoA + Pyruvate => Acetyl-CoA + Formate | cytosol | 2.3.1.54 | k141_130_194 or k141_48_9 or (k141_130_193 and k141_130_194) or (k141_48_10 and k141_48_9) | -
Pyruvate flavodoxin oxidoreductase | CoA + Flavodoxin (oxidized) - obsolete + H+ + Pyruvate => Acetyl-CoA + CO2 + Flavodoxin (reduced) - obsolete | cytosol | 1.2.7.-, 1.2.7.1 | k141_68_15 and k141_98_15 | -
Sodium transport out via ABC system | ATP [cytosol] + H2O [cytosol] + Sodium [cytosol] => ADP [cytosol] + H+ [cytosol] + Sodium [extracellular space] + Phosphate [cytosol] | several | 3.6.3.15, 3.6.3.7 | k141_23_102 or (k141_86_4 and k141_86_5) | -
Oxaloacetate decarboxylase | H+ + Oxaloacetate => CO2 + Pyruvate | cytosol | 1.1.1.38, 1.1.1.40, 4.1.1.3 | k141_0_22 or k141_96_16 or (k141_56_292 and k141_96_16) | -
Oxaloacetate decarboxylase sodium pump | H+ [cytosol] + 2 Sodium [cytosol] + Oxaloacetate [cytosol] => CO2 [cytosol] + 2 Sodium [periplasm] + Pyruvate [cytosol] | several | - | k141_2_2 and k141_96_16 | -
Alcohol dehydrogenase  reverse rxn  acetaldehyde   ethanol | Acetaldehyde + H+ + NADH <=> Ethanol + NAD+ | cytosol | 1.1.1.1, 1.1.1.71 | k141_59_12 | -
Alcohol dehydrogenase (ethanol) | Ethanol + NAD+ <=> Acetaldehyde + H+ + NADH | cytosol | 1.1.1.1, 1.1.1.71 | k141_102_19 or k141_26_69 | -